One subsystem of Model Exported from COBRA Toolbox (duartetorreserick/Genome-scale_metabolic_reconstruction), a genome-scale metabolic model of an organism or community that the file does not name: 4 reactions and 13 genes.
The model file names no subsystems; reactions are grouped by the subsystem or pathway that their identifiers have in BiGG, VMH, KEGG or MetaCyc, so a group may be only a fragment of its pathway.

1. ATP:nucleoside-phosphate phosphotransferase, EC 2.7.4.14, 2.7.4.22
   ATP + UMP -> ADP + UDP  (cytosol)
   Genes: G_PHVUL.010G040800 [PHVUL.010G040800] or G_PHVUL.011G004800 [PHVUL.011G004800] or G_PHVUL.007G105700 [PHVUL.007G105700] or G_PHVUL.007G224400 [PHVUL.007G224400] or G_PHVUL.002G270500 [PHVUL.002G270500]

2. ATP:nucleoside-diphosphate phosphatransferase, EC 2.7.4.6
   ATP + UDP -> ADP + UTP  (cytosol)

3. UTP:ammonia ligase(ADP-forming), EC 6.3.4.2
   H2O + ATP + UTP + L-glutamine -> 2 H+ + ADP + phosphate + L-glutamate + CTP  (cytosol)
   Genes: G_PHVUL.007G216100 [PHVUL.007G216100] or G_PHVUL.011G180900 [PHVUL.011G180900] or G_PHVUL.005G044500 [PHVUL.005G044500] or G_PHVUL.003G274700 [PHVUL.003G274700]

4. ATP:D-ribose-5-phosphate pyrophosphotransferase, EC 2.7.6.1
   ATP + D-ribose 5-phosphate -> H+ + AMP + 5-phospho-alpha-D-ribose 1-diphosphate  (cytosol)
   Genes: G_PHVUL.010G040300 [PHVUL.010G040300] or G_PHVUL.003G228800 [PHVUL.003G228800] or G_PHVUL.006G033400 [PHVUL.006G033400] or G_PHVUL.002G150900 [PHVUL.002G150900]

Subsystem: superpathway of histidine, purine, and pyrimidine biosynthesis